Lysine biosynthesis - Bifidobacterium animalis subsp. lactis BB-12
KEGG pathway bbb00300
Organism: Bifidobacterium animalis subsp. lactis BB-12 (Prokaryotes > Bacteria > Actinomycetota > Bifidobacterium)
Projected from a reference pathway through KEGG orthologs, so not all of it need apply to this organism.
Class: Metabolism > Amino acid metabolism

Lysine biosynthesis, succinyl-DAP pathway, aspartate => lysine (module M00016, complete in this genome):
(1) L-Aspartate => 4-Phospho-L-aspartate. ATP + L-Aspartate <=> ADP + 4-Phospho-L-aspartate (R00480, EC 2.7.2.4). Catalysed by aspartate kinase: BIF_02134.
(2) 4-Phospho-L-aspartate => L-Aspartate 4-semialdehyde. L-Aspartate 4-semialdehyde + Orthophosphate + NADP+ <=> 4-Phospho-L-aspartate + NADPH + H+ (R02291, EC 1.2.1.11). Catalysed by aspartate-semialdehyde dehydrogenase: BIF_01496.
(3) L-Aspartate 4-semialdehyde => (2S,4S)-4-Hydroxy-2,3,4,5-tetrahydrodipicolinate. L-Aspartate 4-semialdehyde + Pyruvate <=> (2S,4S)-4-Hydroxy-2,3,4,5-tetrahydrodipicolinate + H2O (R10147, EC 4.3.3.7). Catalysed by 4-hydroxy-tetrahydrodipicolinate synthase: dapA (BIF_00297).
(4) (2S,4S)-4-Hydroxy-2,3,4,5-tetrahydrodipicolinate => 2,3,4,5-Tetrahydrodipicolinate. 2,3,4,5-Tetrahydrodipicolinate + NAD+ + H2O <=> (2S,4S)-4-Hydroxy-2,3,4,5-tetrahydrodipicolinate + NADH + H+ (R04198, EC 1.17.1.8). Catalysed by 4-hydroxy-tetrahydrodipicolinate reductase: BIF_00298. Alternatively: 2,3,4,5-Tetrahydrodipicolinate + NADP+ + H2O <=> (2S,4S)-4-Hydroxy-2,3,4,5-tetrahydrodipicolinate + NADPH + H+ (R04199, EC 1.17.1.8). Catalysed by 4-hydroxy-tetrahydrodipicolinate reductase: BIF_00298.
(5) 2,3,4,5-Tetrahydrodipicolinate => N-Succinyl-2-L-amino-6-oxoheptanedioate. Succinyl-CoA + 2,3,4,5-Tetrahydrodipicolinate + H2O <=> CoA + N-Succinyl-2-L-amino-6-oxoheptanedioate (R04365, EC 2.3.1.117). Catalysed by 2,3,4,5-tetrahydropyridine-2,6-dicarboxylate N-succinyltransferase: dapD (BIF_00154).
(6) N-Succinyl-2-L-amino-6-oxoheptanedioate <=> N-Succinyl-LL-2,6-diaminoheptanedioate. N-Succinyl-LL-2,6-diaminoheptanedioate + 2-Oxoglutarate <=> N-Succinyl-2-L-amino-6-oxoheptanedioate + L-Glutamate (R04475, EC 2.6.1.17). Catalysed by acetylornithine/N-succinyldiaminopimelate aminotransferase: BIF_00862.
(7) N-Succinyl-LL-2,6-diaminoheptanedioate => LL-2,6-Diaminoheptanedioate. N-Succinyl-LL-2,6-diaminoheptanedioate + H2O <=> Succinate + LL-2,6-Diaminoheptanedioate (R02734, EC 3.5.1.18). Catalysed by succinyl-diaminopimelate desuccinylase: BIF_02435.
(8) LL-2,6-Diaminoheptanedioate <=> meso-2,6-Diaminoheptanedioate (R02735, EC 5.1.1.7). Catalysed by diaminopimelate epimerase: dapF (BIF_00860).
(9) meso-2,6-Diaminoheptanedioate => L-Lysine. meso-2,6-Diaminoheptanedioate <=> L-Lysine + CO2 (R00451, EC 4.1.1.20). Catalysed by diaminopimelate decarboxylase: BIF_02022.

Further reactions:
- meso-2,6-Diaminoheptanedioate => UDP-N-acetylmuramoyl-L-alanyl-gamma-D-glutamyl-meso-2,6-diaminopimelate. ATP + UDP-N-acetylmuramoyl-L-alanyl-D-glutamate + meso-2,6-Diaminoheptanedioate <=> ADP + Orthophosphate + UDP-N-acetylmuramoyl-L-alanyl-gamma-D-glutamyl-meso-2,6-diaminopimelate (R02788, EC 6.3.2.13). Catalysed by UDP-N-acetylmuramoyl-L-alanyl-D-glutamate--2,6-diaminopimelate ligase: BIF_01077.
- UDP-N-acetylmuramoyl-L-alanyl-gamma-D-glutamyl-meso-2,6-diaminopimelate => UDP-N-acetylmuramoyl-L-alanyl-D-glutamyl-6-carboxy-L-lysyl-D-alanyl-D-alanine. ATP + UDP-N-acetylmuramoyl-L-alanyl-gamma-D-glutamyl-meso-2,6-diaminopimelate + D-Alanyl-D-alanine <=> ADP + Orthophosphate + UDP-N-acetylmuramoyl-L-alanyl-D-glutamyl-6-carboxy-L-lysyl-D-alanyl-D-alanine (R04617, EC 6.3.2.10). Catalysed by UDP-N-acetylmuramoyl-tripeptide--D-alanyl-D-alanine ligase: BIF_00378.
- L-Homoserine <=> L-Aspartate 4-semialdehyde. L-Homoserine + NAD+ <=> L-Aspartate 4-semialdehyde + NADH + H+ (R01773, EC 1.1.1.3). Catalysed by homoserine dehydrogenase: BIF_01299.
- L-Homoserine <=> L-Aspartate 4-semialdehyde. L-Homoserine + NADP+ <=> L-Aspartate 4-semialdehyde + NADPH + H+ (R01775, EC 1.1.1.3). Catalysed by homoserine dehydrogenase: BIF_01299.

Modules complete in this genome:
- Lysine biosynthesis, succinyl-DAP pathway, aspartate => lysine (M00016)
